One subsystem of AGORA2 Staphylococcus aureus M0934, a genome-scale metabolic model of Staphylococcus aureus M0934, version 2.01: 11 reactions and 11 genes.

- D-Erythrose 4-phosphate + H2O + Phosphoenolpyruvate → 2-Dehydro-3-deoxy-D-arabino-heptonate 7-phosphate + phosphate in the cytosol. 3-deoxy-D-arabino-heptulosonate 7-phosphate synthetase (EC 4.1.2.15), encoded by U3O_RS04490 and unknown genes. MetaNetX MNXR1486.
- 2-Dehydro-3-deoxy-D-arabino-heptonate 7-phosphate → 3-Dehydroquinate + phosphate in the cytosol. 3-dehydroquinate synthase (EC 4.2.3.4), encoded by U3O_RS16540. MetaNetX MNXR1594.
- 3-Dehydroquinate → 3-Dehydroshikimate + H2O in the cytosol. 3-dehydroquinate dehydratase, irreversible (EC 4.2.1.10), encoded by U3O_RS13225. MetaNetX MNXR55233.
- 3-Dehydroshikimate + H+ + NADPH ⇌ NADP+ + Shikimate in the cytosol. shikimate dehydrogenase (EC 1.1.1.25), encoded by U3O_RS17460. MetaNetX MNXR55917.
- ATP + Shikimate → ADP + H+ + Shikimate 5-phosphate in the cytosol. shikimate kinase (EC 2.7.1.71), encoded by 1158701.3.2594_1.peg. MetaNetX MNXR4842.
- Phosphoenolpyruvate + Shikimate 5-phosphate ⇌ 5-O-(1-Carboxyvinyl)-3-phosphoshikimate + phosphate in the cytosol. 3-phosphoshikimate 1-carboxyvinyltransferase (EC 2.5.1.19), encoded by 1158701.3.2462_6.peg. MetaNetX MNXR4464.
- 5-O-(1-Carboxyvinyl)-3-phosphoshikimate → chorismate + phosphate in the cytosol. chorismate synthase (EC 4.2.3.5), encoded by 1158701.3.2464.peg. MetaNetX MNXR1160.
- chorismate → Prephenate in the cytosol. chorismate mutase (EC 5.4.99.5), encoded by 1158701.3.76_10.peg. MetaNetX MNXR1159.
- L-Arogenate + Oxaloacetate ⇌ L-aspartate + Prephenate in the cytosol. L-arogenate:2-oxoglutarate aminotransferase (EC 2.6.1.57), encoded by 1158701.3.1707_17.peg or 1158701.3.271_21.peg. MetaNetX MNXR8691.
- H+ + Prephenate → CO2 + H2O + keto-phenylpyruvate in the cytosol. prephenate dehydratase (EC 4.2.1.51), encoded by 1158701.3.250_13.peg. MetaNetX MNXR4404.
- 2-Oxoglutarate + L-phenylalanine ⇌ L-glutamate + keto-phenylpyruvate in the cytosol. Phenylalanine Transaminase (EC 2.6.1.1, 2.6.1.42, 2.6.1.5, 2.6.1.57, 2.6.1.58, 2.6.1.9), encoded by 1158701.3.1707_17.peg or 1158701.3.271_21.peg. Rhea 25155; KEGG R00694; MetaNetX MNXR102631.

Genes: 1158701.3.76_10.peg, 1158701.3.2464.peg, U3O_RS04490, U3O_RS16540, U3O_RS13225, 1158701.3.1707_17.peg, 1158701.3.271_21.peg, 1158701.3.250_13.peg, 1158701.3.2462_6.peg, U3O_RS17460, 1158701.3.2594_1.peg

Subsystem: Phenylalanine metabolism